Lactobacillus crispatus strain UMNLC9 (Tjmoutinho/Lactobacillus): Glycolysis / Gluconeogenesis
Organism: Lactobacillus crispatus
17 reactions and 20 genes.
The model file names no subsystems; reactions are grouped by the subsystem or pathway that their identifiers have in BiGG, VMH, KEGG or MetaCyc, so a group may be only a fragment of its pathway.

1. ATP:oxaloacetate carboxy-lyase (transphosphorylating;phosphoenolpyruvate-forming) (rxn00247_c), EC 4.1.1.49
   ATP + Oxaloacetate → ADP + CO2 + Phosphoenolpyruvate  (cytosol)
   Genes: 47770__SBML_DOTHSBML_DOT__peg_._1406

2. ITP:oxaloacetate carboxy-lyase (adding ITP; phosphoenolpyruvate-forming) (rxn00519_c), EC 4.1.1.32
   Oxaloacetate + ITP ⇌ CO2 + Phosphoenolpyruvate + IDP  (cytosol)
   Genes: 47770__SBML_DOTHSBML_DOT__peg_._1956

3. ATP:pyruvate 2-O-phosphotransferase (rxn00148_c), EC 2.7.1.40
   ATP + Pyruvate ⇌ ADP + Phosphoenolpyruvate + H+  (cytosol)
   Genes: 47770__SBML_DOTHSBML_DOT__peg_._1644

4. 2-phospho-D-glycerate hydro-lyase (phosphoenolpyruvate-forming) (rxn00459_c), EC 4.2.1.11
   2-Phospho-D-glycerate ⇌ H2O + Phosphoenolpyruvate  (cytosol)
   Genes: 47770__SBML_DOTHSBML_DOT__peg_._325

5. Salicin 6-phosphate glucohydrolase (rxn03482_c), EC 3.2.1.86
   H2O + Salicin-6P → beta-D-Glucose 6-phosphate + Saligenin  (cytosol)
   Genes: (47770__SBML_DOTHSBML_DOT__peg_._174 or 47770__SBML_DOTHSBML_DOT__peg_._312 or 47770__SBML_DOTHSBML_DOT__peg_._317 or 47770__SBML_DOTHSBML_DOT__peg_._321) or (47770__SBML_DOTHSBML_DOT__peg_._174 or 47770__SBML_DOTHSBML_DOT__peg_._312 or 47770__SBML_DOTHSBML_DOT__peg_._317 or 47770__SBML_DOTHSBML_DOT__peg_._321)

6. beta-D-Glucose 6-phosphate ketol-isomerase (rxn02380_c), EC 5.3.1.9
   beta-D-Glucose 6-phosphate ⇌ D-fructose-6-phosphate  (cytosol)
   Genes: 47770__SBML_DOTHSBML_DOT__peg_._436

7. alpha-D-Glucose 6-phosphate ketol-isomerase (rxn01977_c), EC 5.1.3.15, 5.3.1.9
   D-glucose-6-phosphate ⇌ beta-D-Glucose 6-phosphate  (cytosol)
   Genes: 47770__SBML_DOTHSBML_DOT__peg_._436

8. D-Glyceraldehyde-3-phosphate:NAD+ oxidoreductase(phosphorylating) (rxn00781_c), EC 1.2.1.12, 1.2.1.59
   NAD + Phosphate + Glyceraldehyde3-phosphate ⇌ NADH + H+ + 1,3-Bisphospho-D-glycerate  (cytosol)
   Genes: 47770__SBML_DOTHSBML_DOT__peg_._198

9. ATP:3-phospho-D-glycerate 1-phosphotransferase (rxn01100_c), EC 2.7.2.3
   ATP + 3-Phosphoglycerate ⇌ ADP + 1,3-Bisphospho-D-glycerate  (cytosol)
   Genes: 47770__SBML_DOTHSBML_DOT__peg_._197

10. GTP:oxaloacetate carboxy-lyase (adding GTP;phosphoenolpyruvate-forming) (rxn00305_c), EC 4.1.1.32
   Oxaloacetate + GTP → CO2 + GDP + Phosphoenolpyruvate  (cytosol)
   Genes: 47770__SBML_DOTHSBML_DOT__peg_._1956

11. (S)-Lactate:NAD+ oxidoreductase (rxn00499_c), EC 1.1.1.27
   NAD + L-Lactate ⇌ NADH + Pyruvate + H+  (cytosol)
   Genes: (47770__SBML_DOTHSBML_DOT__peg_._1484 or 47770__SBML_DOTHSBML_DOT__peg_._1779 or 47770__SBML_DOTHSBML_DOT__peg_._1985) or (47770__SBML_DOTHSBML_DOT__peg_._1484 or 47770__SBML_DOTHSBML_DOT__peg_._1779 or 47770__SBML_DOTHSBML_DOT__peg_._1985)

12. D-glyceraldehyde-3-phosphate aldose-ketose-isomerase (rxn00747_c), EC 5.3.1.1
   Glyceraldehyde3-phosphate ⇌ Glycerone-phosphate  (cytosol)
   Genes: 47770__SBML_DOTHSBML_DOT__peg_._196

13. Arbutin 6-phosphate glucohydrolase (rxn03481_c), EC 3.2.1.86
   H2O + Arbutin-6P → Quinol + beta-D-Glucose 6-phosphate  (cytosol)
   Genes: (47770__SBML_DOTHSBML_DOT__peg_._174 or 47770__SBML_DOTHSBML_DOT__peg_._312 or 47770__SBML_DOTHSBML_DOT__peg_._317 or 47770__SBML_DOTHSBML_DOT__peg_._321) or (47770__SBML_DOTHSBML_DOT__peg_._174 or 47770__SBML_DOTHSBML_DOT__peg_._312 or 47770__SBML_DOTHSBML_DOT__peg_._317 or 47770__SBML_DOTHSBML_DOT__peg_._321)

14. 2-Phospho-D-glycerate 2,3-phosphomutase (rxn01106_c), EC 5.4.2.1, 5.4.2.11, 5.4.2.12
   2-Phospho-D-glycerate ⇌ 3-Phosphoglycerate  (cytosol)
   Genes: 47770__SBML_DOTHSBML_DOT__peg_._1842 or 47770__SBML_DOTHSBML_DOT__peg_._729

15. Ethanol:NAD+ oxidoreductase (rxn00543_c), EC 1.1.1.1, 1.1.1.71
   NAD + Ethanol ⇌ NADH + H+ + Acetaldehyde  (cytosol)
   Genes: 47770__SBML_DOTHSBML_DOT__peg_._593 or 47770__SBML_DOTHSBML_DOT__peg_._593

16. alpha-D-Glucose 1-phosphate 1,6-phosphomutase (rxn00704_c), EC 5.4.2.2, 5.4.2.5
   Glucose-1-phosphate ⇌ D-glucose-6-phosphate  (cytosol)
   Genes: 47770__SBML_DOTHSBML_DOT__peg_._1391

17. D-glucose 1-epimerase (rxn01171_c), EC 5.1.3.3
   D-Glucose ⇌ beta-D-Glucose  (cytosol)
   Genes: 47770__SBML_DOTHSBML_DOT__peg_._1002

Genes: 47770__SBML_DOTHSBML_DOT__peg_._1406, 47770__SBML_DOTHSBML_DOT__peg_._1956, 47770__SBML_DOTHSBML_DOT__peg_._1644, 47770__SBML_DOTHSBML_DOT__peg_._174, 47770__SBML_DOTHSBML_DOT__peg_._312, 47770__SBML_DOTHSBML_DOT__peg_._317, 47770__SBML_DOTHSBML_DOT__peg_._321, 47770__SBML_DOTHSBML_DOT__peg_._198, 47770__SBML_DOTHSBML_DOT__peg_._436, 47770__SBML_DOTHSBML_DOT__peg_._1484, 47770__SBML_DOTHSBML_DOT__peg_._1779, 47770__SBML_DOTHSBML_DOT__peg_._1985, 47770__SBML_DOTHSBML_DOT__peg_._196, 47770__SBML_DOTHSBML_DOT__peg_._197, 47770__SBML_DOTHSBML_DOT__peg_._1842, 47770__SBML_DOTHSBML_DOT__peg_._729, 47770__SBML_DOTHSBML_DOT__peg_._593, 47770__SBML_DOTHSBML_DOT__peg_._325, 47770__SBML_DOTHSBML_DOT__peg_._1391, 47770__SBML_DOTHSBML_DOT__peg_._1002